A KEGG organism pathway
Organism: Escherichia coli JJ1886 (Prokaryotes > Bacteria > Enterobacteria > Escherichia)
Genes are placed on KEGG's reference pathway by orthology. The organism may not use every step.

Genes
- lacZ (P423_01810): beta-D-galactosidase [K01190; EC 3.2.1.23]
- ebgA (P423_17375): beta-D-galactosidase subunit alpha [K12111; EC 3.2.1.23]
- ebgC (P423_17380): beta-D-galactosidase subunit beta [K12112]

The pathway described above: Other glycan degradation - Escherichia coli JJ1886
KEGG pathway ecoj00511
Class: Metabolism > Glycan biosynthesis and metabolism
